One subsystem of 747.973 (emmamglass/PATHGENN), a genome-scale metabolic model of Pasteurella multocida: 27 reactions and 22 genes.
The model file names no subsystems; reactions are grouped by the subsystem or pathway that their identifiers have in BiGG, VMH, KEGG or MetaCyc, so a group may be only a fragment of its pathway.
Identifiers like echg:FY206_05140 are KEGG genes, often of other species, which seem to stand in for this genome's matching genes.

reaction | equation | compartment | EC | gene rule | PMID
(R)-2-hydroxyacid:NAD+ oxidoreductase | (2R)-3-Sulfolactate + NAD ⇌ 3-Sulfopyruvate + NADH + H+ | cytosol | 1.1.1.272, 1.1.1.337 | pdag:4362423_00924 | -
L-Cysteate:2-oxoglutarate aminotransferase | L-Cysteate + 2-Oxoglutarate ⇌ L-Glutamate + 3-Sulfopyruvate | cytosol | 2.6.1.1 | pdag:4362423_00759 | -
3-Sulfino-L-Alanine:2-Oxoglutarate Aminotransferase | 3-Sulfinoalanine + 2-Oxoglutarate ⇌ 3-Sulfinopyruvate + L-Glutamate | cytosol | 2.6.1.1 | pdag:4362423_00759 | -
CGT | Mercaptopyruvate + L-Glutamate ⇌ 2-Oxoglutarate + L-Cysteine | cytosol | 2.6.1.1, 2.6.1.3 | pdag:4362423_00759 | -
O-Acetyl-L-Homoserine Succinate-Lyase (Adding Cysteine) | O-Acetyl-L-homoserine + L-Cysteine → Acetate + H+ + Cystathionine | cytosol | 2.5.1.48 | pdag:4362423_01287 | -
O-Succinylhomoserine (Thiol)-Lyase | L-Cysteine + O-Succinyl-L-homoserine → (2R)-2-azaniumyl-4-{[(2R)-2-azaniumyl-2-carboxylatoethyl]sulfanyl}butanoate + Succinate + H+ | cytosol | 2.5.1.48, 4.2.99.9 | pdag:4362423_01287 | -
Beta-cystathionase | H2O + (2R)-2-azaniumyl-4-{[(2R)-2-azaniumyl-2-carboxylatoethyl]sulfanyl}butanoate → NH3 + Pyruvate + Homocysteine | cytosol | 4.4.1.8 | pdag:4362423_00902 | -
L-Cystine L-Cysteine-Lyase (Deaminating) | L-Cystine + H2O ⇌ Thiocysteine + NH3 + Pyruvate | cytosol | 4.4.1.1, 4.4.1.8 | pdag:4362423_00902 | -
5-Methyltetrahydropteroyltriglutamate---Homocysteine S-Methyltransferase | Homocysteine + 5-Methyltetrahydropteroyltri-L-glutamate → L-Methionine + Tetrahydropteroyltri-L-glutamate | cytosol | 2.1.1.14 | pdag:4362423_00659 | -
L-methionine:oxidized-thioredoxin S-oxidoreductase | H2O + L-Methionine + trdox ⇌ L-Methionine S-oxide + trdrd | cytosol | 1.8.4.13, 1.8.4.14 | pdag:4362423_00026 | -
Methionine Adenosyltransferase | H2O + ATP + L-Methionine → Phosphate + PPi + S-Adenosyl-L-methionine + H+ | cytosol | 2.5.1.6 | pdag:4362423_01207 | -
DNA (cytosine-5-)-methyltransferase | DNA cytosine + S-Adenosyl-L-methionine ⇌ DNA 5-methylcytosine + S-Adenosyl-homocysteine + H+ | cytosol | 2.1.1.37 | echg:FY206_05140 or plh:VT85_23895 | -
S-Adenosyl-L-homocysteine homocysteinylribohydrolase | H2O + S-Adenosyl-homocysteine ⇌ S-Ribosylhomocysteine + Adenine | cytosol | 3.2.2.9 | pdag:4362423_01156 | -
5'-methylthioadenosine nucleosidase | 5-Methylthioadenosine + H2O ⇌ 5-Methylthio-D-ribose + Adenine | cytosol | 3.2.2.16, 3.2.2.9 | pdag:4362423_01156 | -
S-(5-deoxy-D-ribos-5-yl)-L-homocysteine homocysteine-lyase[(4S)-4,5-dihydroxypentan-2,3-dione-forming] | S-Ribosylhomocysteine → N-(3-Oxododecanoyl)homoserine lactone + Homocysteine | cytosol | 4.4.1.21 | pdag:4362423_00041 | -
5-Methyltetrahydrofolate:L-homocysteine S-methyltransferase | Homocysteine + 5-Methyltetrahydrofolate ⇌ L-Methionine + Tetrahydrofolate | cytosol | 2.1.1.13 | pdag:4362423_00418 or daa:AKL17_2636 | -
L-Methionine methanethiol-lyase (deaminating) | H2O + L-Methionine → MTTL + NH3 + 2-Oxobutyrate | cytosol | 4.4.1.11 | cbi:CLJ_B0032 | -
L-Cysteine Hydrogen-Sulfide-Lyase (Deaminating; Pyruvate-Forming) | H2O + L-Cysteine → NH3 + Pyruvate + H+ + H2S | cytosol | 4.1.99.1, 4.4.1.1, 4.4.1.28 | mvu:Metvu_0638 or pdag:4362423_00902 | -
O-Acetyl-L-Homoserine:Hydrogen Sulfide S-(3-Amino-3-Carboxypropyl)Transferase | H2S + O-Acetyl-L-homoserine → Acetate + Homocysteine | cytosol | 2.5.1.49, 4.2.99.10 | pdag:4362423_00525 | -
Cysteine Synthase | H2S + O-Acetyl-L-serine → Acetate + L-Cysteine | cytosol | 2.5.1.47, 2.5.1.65 | pfla:Pflav_073950 or pdag:4362423_02060 | -
Homoserine O-Succinyltransferase | Succinyl-CoA + L-Homoserine → CoA + O-Succinyl-L-homoserine | cytosol | 2.3.1.46 | pdag:4362423_01060 | -
METBALT-RXN | O-Succinyl-L-homoserine + H2O → NH3 + Succinate + H+ + 2-Oxobutyrate | cytosol | 2.5.1.48, 4.3.1.- | pdag:4362423_01287 | -
Acetyl-CoA:L-homoserine O-acetyltransferase | Acetyl-CoA + L-Homoserine → CoA + O-Acetyl-L-homoserine | cytosol | 2.3.1.31 | pdag:4362423_01060 | -
L-Serine hydro-lyase (deaminating) | L-Serine ⇌ Dehydroalanine + H2O | cytosol | 4.3.1.17 | pdag:4362423_01331 | -
Serine Acetyltransferase | Acetyl-CoA + L-Serine ⇌ CoA + O-Acetyl-L-serine | cytosol | 2.3.1.30 | pdag:4362423_01744 | -
Putrescine Aminopropyltransferase | S-Adenosylmethioninamine + Putrescine ⇌ H+ + 5-Methylthioadenosine + Spermidine | cytosol | 2.5.1.16 | rbt:NOVO_00675 | -
S-Adenosylmethioninamine:Spermidine 3-Aminopropyltransferase | Spermine + H+ + 5-Methylthioadenosine ⇌ Spermidine + S-Adenosylmethioninamine | cytosol | 2.5.1.16, 2.5.1.22 | rbt:NOVO_00675 | -

Subsystem: Cysteine and methionine metabolism